SRR9275262.asm1 (Gibbons-Lab/2021_microbiome_course_data): NAD Metabolism
Organism: an organism or community that the file does not name
6 reactions and 4 genes.
The model file names no subsystems; reactions are grouped by the subsystem or pathway that their identifiers have in BiGG, VMH, KEGG or MetaCyc, so a group may be only a fragment of its pathway.

- Deamino-NAD+ + H2O → AMP + 2 H+ + Nicotinate D-ribonucleotide in the cytosol. Deamino-NAD+ nucleotidohydrolase (EC 3.6.1.22, 3.6.1.9), encoded by k141_45_53.
- H2O + Nicotinate D-ribonucleotide → Nicotinate D-ribonucleoside + Phosphate in the cytosol. 5'-nucleotidase (EC 3.1.3.-, 3.1.3.5), encoded by k141_143_237.
- ATP + Deamino-NAD+ + L-Glutamine + H2O → AMP + L-Glutamate + H+ + NAD+ + Diphosphate in the cytosol. Nicotinate-mononucleotide adenylyltransferase (EC 6.3.5.1), encoded by k141_98_235.
- H2O + NMN → Phosphate + N Ribosylnicotinamide in the cytosol. Nicotinamide ribonucleotide phosphohydrolase (EC 3.1.3.-, 3.1.3.5), encoded by k141_143_237.
- Phosphate + N Ribosylnicotinamide ⇌ H+ + Nicotinamide + Alpha-D-Ribose 1-phosphate in the cytosol. Purine nucleoside phosphorylase (EC 2.4.2.1), encoded by k141_49_13.
- H+ + Nicotinate + Alpha-D-Ribose 1-phosphate → Nicotinate D-ribonucleoside + Phosphate in the cytosol. Nucleotide phosphatase (EC 2.4.2.1), encoded by k141_49_13.